AGORA2 Fulvimarina pelagi DSM 15513: Lysine metabolism
Organism: Fulvimarina pelagi DSM 15513
12 reactions and 5 genes.

1. L-2-Amino-6-oxopimelate conversion to 2,3,4,5-Tetrahydrodipicolinate (spontaneous) (L2A6ODs)
   L-2-Amino-6-oxopimelate → H2O + H+ + 2,3,4,5-Tetrahydrodipicolinate  (cytosol)

2. tetrahydrodipicolinate succinylase (THDPS), EC 2.3.1.117
   H2O + Succinyl-CoA + 2,3,4,5-Tetrahydrodipicolinate → CoA + N-Succinyl-2-L-amino-6-oxoheptanedioate  (cytosol)
   Genes: AUL26_RS12610

3. L-pipecolate oxidase (1.5.3.7) (LPCOX)
   L-pipecolic acid + O2 → Hydrogen peroxide + H+ + 1-piperideine-6-carboxylate  (cytosol)
   Genes: AUL26_RS10630

4. succinyl-diaminopimelate desuccinylase (SDPDS), EC 3.5.1.18
   H2O + N-Succinyl-LL-2,6-diaminoheptanedioate → LL-2,6-Diaminoheptanedioate + Succinate  (cytosol)
   Genes: AUL26_RS12625

5. diaminopimelate epimerase (DAPE), EC 5.1.1.7
   LL-2,6-Diaminoheptanedioate ⇌ meso-2,6-Diaminoheptanedioate  (cytosol)
   Genes: AUL26_RS04060

6. diaminopimelate decarboxylase (DAPDC), EC 4.1.1.20
   meso-2,6-Diaminoheptanedioate + H+ → CO2 + L-lysine  (cytosol)
   Genes: AUL26_RS09460

7. lysine decarboxylase (LYSDC), EC 4.1.1.18
   H+ + L-lysine → 1,5-Diaminopentane + CO2  (cytosol)

8. Cadaverine aminotranferase (DAPAT)
   1,5-Diaminopentane + 2-Oxoglutarate → L-glutamate + H2O + H+ + Piperideine  (cytosol)

9. 5-aminopentanoate:2-oxoglutarate aminotransferase (APTNAT), EC 2.6.1.48
   5-Aminopentanoate + 2-Oxoglutarate ⇌ L-glutamate + 5-Oxopentanoate  (cytosol)

10. glutarate-semialdehyde:NAD+ oxidoreductase (OXPTNDH), EC 1.2.1.20
   H2O + NAD+ + 5-Oxopentanoate ⇌ Glutarate + 2 H+ + NADH  (cytosol)

11. glutaryl-CoA synthetase (GLCOAS), EC 6.2.1.6
   ATP + CoA + Glutarate → ADP + glutaryl-CoA(5-) + phosphate  (cytosol)

12. Piperideine dehydrogenase (PPRDNDH), EC 1.5.1
   2 H2O + NAD+ + Piperideine → 5-Aminopentanoate + H+ + NADH  (cytosol)

Genes: AUL26_RS09460, AUL26_RS04060, AUL26_RS10630, AUL26_RS12625, AUL26_RS12610